bin31_IDBA_re-assembly_contigs.fa_assembly.RAST.mdl (vicru93/Community-scale-metabolic-modelling-in-AD): Amino sugar and nucleotide sugar metabolism
Organism: an organism or community that the file does not name
7 reactions and 13 genes.
The model file names no subsystems; reactions are grouped by the subsystem or pathway that their identifiers have in BiGG, VMH, KEGG or MetaCyc, so a group may be only a fragment of its pathway.

- H2O + N-Acetyl-D-glucosamine 6-phosphate <=> Acetate + D-Glucosamine phosphate in the cytosol. N-Acetyl-D-glucosamine-6-phosphate amidohydrolase (EC 3.5.1.25), encoded by bin31_IDBA_re-assembly_contigs.fa_assembly.RAST.CDS.1219 and bin31_IDBA_re-assembly_contigs.fa_assembly.RAST.CDS.1219_mRNA.
- H2O + D-Glucosamine phosphate => NH3 + D-fructose-6-phosphate in the cytosol. D-glucosamine-6-phosphate aminohydrolase (ketol isomerizing) (EC 3.5.99.6), encoded by bin31_IDBA_re-assembly_contigs.fa_assembly.RAST.CDS.1218 and bin31_IDBA_re-assembly_contigs.fa_assembly.RAST.CDS.595 and bin31_IDBA_re-assembly_contigs.fa_assembly.RAST.CDS.1218_mRNA and bin31_IDBA_re-assembly_contigs.fa_assembly.RAST.CDS.595_mRNA.
- D-Glucosamine1-phosphate <=> D-Glucosamine phosphate in the cytosol. D-Glucosamine 1-phosphate 1,6-phosphomutase (EC 5.4.2.10), encoded by bin31_IDBA_re-assembly_contigs.fa_assembly.RAST.CDS.921_mRNA and bin31_IDBA_re-assembly_contigs.fa_assembly.RAST.CDS.921.
- NADP + UDP-MurNAc <=> NADPH + H+ + UDP-N-acetylglucosamine enolpyruvate in the cytosol. UDP-N-acetylmuramate:NADP+ oxidoreductase (EC 1.3.1.98, 1.1.1.158), encoded by (bin31_IDBA_re-assembly_contigs.fa_assembly.RAST.CDS.885_mRNA and bin31_IDBA_re-assembly_contigs.fa_assembly.RAST.CDS.885) or bin31_IDBA_re-assembly_contigs.fa_assembly.RAST.CDS.885.
- Acetyl-CoA + D-Glucosamine1-phosphate => CoA + H+ + N-Acetyl-D-glucosamine1-phosphate in the cytosol. Acetyl-CoA:D-glucosamine-1-phosphate N-acetyltransferase (EC 2.3.1.157), encoded by bin31_IDBA_re-assembly_contigs.fa_assembly.RAST.CDS.1445.
- UTP + N-Acetyl-D-glucosamine1-phosphate => PPi + UDP-N-acetylglucosamine in the cytosol. UTP:N-acetyl-alpha-D-glucosamine-1-phosphate uridylyltransferase (EC 2.7.7.23), encoded by bin31_IDBA_re-assembly_contigs.fa_assembly.RAST.CDS.1445.
- UDP-N-acetylglucosamine + Phosphoenolpyruvate => Phosphate + UDP-N-acetylglucosamine enolpyruvate in the cytosol. Phosphoenolpyruvate:UDP-N-acetyl-D-glucosamine 1-carboxyvinyl-transferase (EC 2.5.1.7), encoded by bin31_IDBA_re-assembly_contigs.fa_assembly.RAST.CDS.1989 and bin31_IDBA_re-assembly_contigs.fa_assembly.RAST.CDS.1989_mRNA.

Genes: bin31_IDBA_re-assembly_contigs.fa_assembly.RAST.CDS.1219, bin31_IDBA_re-assembly_contigs.fa_assembly.RAST.CDS.1219_mRNA, bin31_IDBA_re-assembly_contigs.fa_assembly.RAST.CDS.1218, bin31_IDBA_re-assembly_contigs.fa_assembly.RAST.CDS.595, bin31_IDBA_re-assembly_contigs.fa_assembly.RAST.CDS.1218_mRNA, bin31_IDBA_re-assembly_contigs.fa_assembly.RAST.CDS.595_mRNA, bin31_IDBA_re-assembly_contigs.fa_assembly.RAST.CDS.885_mRNA, bin31_IDBA_re-assembly_contigs.fa_assembly.RAST.CDS.885, bin31_IDBA_re-assembly_contigs.fa_assembly.RAST.CDS.1989, bin31_IDBA_re-assembly_contigs.fa_assembly.RAST.CDS.1989_mRNA, bin31_IDBA_re-assembly_contigs.fa_assembly.RAST.CDS.1445, bin31_IDBA_re-assembly_contigs.fa_assembly.RAST.CDS.921_mRNA, bin31_IDBA_re-assembly_contigs.fa_assembly.RAST.CDS.921